Reactions with no subsystem in Streptomyces coelicolor (strain ATCC BAA-471 / A3(2) / M145) (part 1 of 5)
Subsystem of Path2Models BMID000000140248, a genome-scale metabolic model of Streptomyces coelicolor (strain ATCC BAA-471 / A3(2) / M145). It holds 649 reactions and 686 genes.

1. R08586 (MNXR18232_i), EC 4.1.99.-
   chorismate(2-) <-> futalosine  (intracellular)
   Genes: SCO4506

2. R03157 (MNXR15262_i), EC 3.1.2.4, 6.2.1.-
   CoA + ATP + 3-hydroxypropanoate <-> 3-hydroxypropanoyl-CoA(4-) + ADP + phosphate  (intracellular)
   Genes: SCO6790

3. Cystathionine L-homocysteine-lyase (deaminating) (MNXR14767_i), EC 4.4.1.8
   H2O + cystathionine <-> homocysteine zwitterion + NH4(+) + pyruvate  (intracellular)
   Genes: SCO0435 or SCO0731

4. MNXR2930_i, EC 2.1.1.10
   H(+) + 2 L-methionine zwitterion <-> S-methyl-L-methionine zwitterion + homocysteine zwitterion  (intracellular)

5. R132-RXN
   glycine + ADP + phosphate + AH2 <-> NH4(+) + acetate + ATP + H2O + an oxidized electron acceptor  (intracellular)

6. succinate:acceptor oxidoreductase (MNXR56677_i), EC 1.3.99.1
   AH2 + fumarate(2-) <-> succinate(2-) + an oxidized electron acceptor  (intracellular)
   Genes: SCO0922 or SCO0923 or SCO0924 or SCO4855 or SCO4856 or SCO4857 or SCO4858 or SCO5106 or SCO5107 or SCO7109 or MetaCyc_SCO7109_MONOMER or MetaCyc_SCO5107_MONOMER or MetaCyc_SCO5106_MONOMER or MetaCyc_SCO4858_MONOMER or MetaCyc_SCO4857_MONOMER or MetaCyc_SCO4856_MONOMER or MetaCyc_SCO4855_MONOMER or MetaCyc_SCO0924_MONOMER or MetaCyc_SCO0923_MONOMER or MetaCyc_SCO0922_MONOMER

7. MNXR62003_i, EC 1.1.99.13
   AH2 + 3'-ketolactose <-> an oxidized electron acceptor + alpha-lactose  (intracellular)

8. RXN-7181
   L-proline + an oxidized electron acceptor <-> (S)-1-pyrroline-5-carboxylate + AH2  (intracellular)
   Genes: MetaCyc_SCO5519_MONOMER

9. MNXR62000_i
   pyruvate + AH2 <-> (S)-lactate + an oxidized electron acceptor  (intracellular)

10. AMP,sulfite:acceptor oxidoreductase (adenosine-5'-phosphosulfate-forming) (MNXR56711_i), EC 1.8.99.2
   2 H(+) + AMP + HSO(3)(-) + an oxidized electron acceptor <-> AH2 + adenosine 5'-phosphosulfate  (intracellular)

11. hydrogen:(acceptor) oxidoreductase (MNXR57817_i), EC 1.12.1.2, 1.12.2.1, 1.12.99.6
   AH2 <-> an oxidized electron acceptor + H2  (intracellular)

12. MNXR62055_i, EC 1.14.-.-
   H2O + 3-demethylubiquinol-8 + an oxidized electron acceptor <-> 5-methoxy-2-methyl-3-octaprenylhydroquinone + AH2 + dioxygen  (intracellular)

13. MNXR36762_i, EC 2.1.1.201
   H(+) + 5-methoxy-2-methyl-3-octaprenylhydroquinone + S-adenosyl-L-homocysteine <-> S-adenosyl-L-methionine + 6-methoxy-2-octaprenylhydroquinone  (intracellular)

14. MNXR36761_i, EC 1.14.13.-
   H2O + NADP(+) + 6-methoxy-2-octaprenylhydroquinone <-> H(+) + 2-methoxy-6-(all-trans-octaprenyl)phenol + dioxygen + NADPH  (intracellular)

15. MNXR22740_i, EC 1.5.3.14
   H2O + dioxygen + spermine(4+) <-> hydrogen peroxide + propane-1,3-diamine + N-(3-ammoniopropyl)-4-ammoniobutanal  (intracellular)

16. MNXR63295_i
   H2O + 1-(3-aminopropyl)-pyrrolinium <-> N-(3-ammoniopropyl)-4-ammoniobutanal  (intracellular)

17. RXN1UA-5707
   cadaverine + dioxygen <-> N-hydroxycadaverine: C5H14N2O  (intracellular)
   Genes: MetaCyc_SCO2783_MONOMER

18. RXN1UA-5709
   N-hydroxycadaverine: C5H14N2O + succinyl-CoA <-> N-hydroxy-N-succinylcadaverine: C9H18N2O4 + CoA  (intracellular)
   Genes: MetaCyc_SCO2784_MONOMER

19. RXN1UA-5710
   3 N-hydroxy-N-succinylcadaverine: C9H18N2O4 + 3 ribonucleoside triphosphate <-> desferrioxamine E: C27H48N6O8 + 3 a nucleoside monophosphate + 3 diphosphate(3-)  (intracellular)
   Genes: MetaCyc_SCO2785_MONOMER

20. 3',5'-Cyclic-nucleotide 5'-nucleotidohydrolase (MNXR35830_i), EC 3.1.4.17
   H(+) + a nucleoside monophosphate <-> a nucleoside 3',5'-cyclic phosphate + H2O  (intracellular)
   Genes: MetaCyc_SCO6075_MONOMER

21. 5'-ribonucleotide phosphohydrolase (MNXR36394_i), EC 3.1.3.31, 3.1.3.5
   H2O + a nucleoside monophosphate <-> ribonucleoside + phosphate  (intracellular)
   Genes: MetaCyc_SCO4152_MONOMER

22. MNXR36946_i, EC 3.6.1.19
   H2O + ribonucleoside triphosphate <-> H(+) + diphosphate(3-) + a nucleoside monophosphate  (intracellular)
   Genes: MetaCyc_SCO5930_MONOMER or MetaCyc_SCO1686_MONOMER

23. RXN1UA-7406
   2 N-hydroxy-N-succinylcadaverine: C9H18N2O4 + N-acetyl-N-hydroxycadaverine: C7H16N2O2 + 3 ribonucleoside triphosphate <-> desferrioxamine B: C25H48N6O7 + 3 a nucleoside monophosphate + 3 diphosphate(3-)  (intracellular)
   Genes: MetaCyc_SCO2785_MONOMER

24. MNXR36846_i, EC 3.1.11.2
   DNA <-> DNA + a nucleoside monophosphate  (intracellular)
   Genes: MetaCyc_SCO3174_MONOMER or MetaCyc_SCO6341_MONOMER

25. MNXR61938_i, EC 6.5.1.2
   DNA + NAD(+) + (deoxynucleotides)(m) <-> AMP + beta-nicotinamide D-ribonucleotide + (deoxynucleotides)(m)  (intracellular)
   Genes: MetaCyc_SCO7522_MONOMER or MetaCyc_SCO6907_MONOMER or MetaCyc_SCO6707_MONOMER or MetaCyc_SCO5494_MONOMER or MetaCyc_SCO1202_MONOMER

26. Deoxynucleoside triphosphate:DNA deoxynucleotidyltransferase (MNXR59141_i), EC 2.7.7.31, 2.7.7.49, 2.7.7.7
   2'-deoxyribonucleoside triphosphate + DNA <-> diphosphate(3-) + DNA  (intracellular)
   Genes: MetaCyc_SCO3434_MONOMER or MetaCyc_SCP1_119_MONOMER or MetaCyc_SCO1380_MONOMER or MetaCyc_SCO1739_MONOMER or MetaCyc_SCO1827_MONOMER or MetaCyc_SCO2003_MONOMER or MetaCyc_SCO2064_MONOMER or MetaCyc_SCO2564_MONOMER or MetaCyc_SCO3541_MONOMER or MetaCyc_SCO3878_MONOMER or MetaCyc_SCO4067_MONOMER or MetaCyc_SCO4495_MONOMER or MetaCyc_SCO6084_MONOMER

27. MNXR63860_i, EC 2.7.7.77
   H(+) + MoO2-molybdopterin cofactor + GTP <-> diphosphate(3-) + Mo(VI)-molybdopterin guanine dinucleotide  (intracellular)
   Genes: MetaCyc_SCO3828_MONOMER

28. HYPXPRIBOSYLTRAN-RXN
   hypoxanthine + 5-phosphoribosyl diphosphate <-> IMP(2-) + diphosphate(3-)  (intracellular)

29. RXN1UA-5660
   L-5-hydroxy-5-formylornithine: C6H12N2O4 + ATP <-> L-hfOrn-AMP: + diphosphate(3-)  (intracellular)
   Genes: MetaCyc_SCO0492_MONOMER

30. MNXR61848_i, EC 6.2.1.16
   diphosphate(3-) + AMP + acetoacetyl-CoA <-> CoA + acetoacetate + ATP  (intracellular)
   Genes: MetaCyc_SCO1393_MONOMER

31. MNXR61850_i, EC 2.8.3.-
   acetoacetate + acetyl-CoA(4-) <-> acetate + acetoacetyl-CoA  (intracellular)

32. BHBDCLOS-RXN
   (R)-3-hydroxybutanoyl-CoA(4-) + NAD(+) <-> H(+) + acetoacetyl-CoA + NADH(2-)  (intracellular)
   Genes: MetaCyc_SCO6026_MONOMER

33. MNXR61984_i, EC 2.3.3.10
   H2O + acetyl-CoA(4-) + acetoacetyl-CoA <-> H(+) + CoA + (3S)-3-hydroxy-3-methylglutaryl-CoA(5-)  (intracellular)

34. MNXR64155_i, EC 2.8.3.5
   acetoacetate + succinyl-CoA <-> succinate(2-) + acetoacetyl-CoA  (intracellular)
   Genes: MetaCyc_SCO6702_MONOMER or MetaCyc_SCO6703_MONOMER

35. MNXR63284_i, EC 1.1.1.36
   H(+) + NADPH + acetoacetyl-CoA <-> (R)-3-hydroxybutanoyl-CoA(4-) + NADP(+)  (intracellular)
   Genes: MetaCyc_SCO1815_MONOMER

36. R105-RXN
   (R)-3-hydroxybutanoyl-CoA(4-) <-> crotonoyl-CoA(4-) + H2O  (intracellular)

37. R22-RXN
   butanoyl-CoA + an oxidized electron acceptor <-> crotonoyl-CoA(4-) + AH2  (intracellular)
   Genes: MetaCyc_SCO6787_MONOMER

38. GLYCEROL-3-PHOSPHATE-DEHYDROGENASE-RXN
   an oxidized electron acceptor + sn-glycerol 3-phosphate(2-) <-> AH2 + glycerone phosphate  (intracellular)
   Genes: MetaCyc_SCO0670_MONOMER or MetaCyc_SCO1661_MONOMER or MetaCyc_SCO4774_MONOMER or MetaCyc_SCO7005_MONOMER or MetaCyc_SCO7006_MONOMER

39. 1.7.99.5-RXN (_1.7.99.5-RXN)
   an oxidized electron acceptor + 5-methyltetrahydrofolate(2-) <-> AH2 + (6R)-5,10-methenyltetrahydrofolate  (intracellular)
   Genes: MetaCyc_SCO2103_MONOMER

40. MNXR62089_i, EC 1.1.99.-
   octan-1-ol + an oxidized electron acceptor <-> AH2 + octanal  (intracellular)

41. (S)-2-hydroxy-2-phenylacetate:acceptor 2-oxidoreductase (MNXR57248_i), EC 1.1.99.31
   AH2 + phenylglyoxylate <-> (S)-mandelate + an oxidized electron acceptor  (intracellular)

42. MNXR63994_i
   AH2 + (S)-DNPA <-> 5-Deoxodihydrokalafungin + an oxidized electron acceptor  (intracellular)
   Genes: MetaCyc_SCO5073_MONOMER or MetaCyc_SCO5075_MONOMER

43. MNXR62096_i
   cyclohexa-1,5-diene-1-carbonyl-CoA(4-) + AH2 <-> cyclohex-1-ene-1-carboxyl-CoA + an oxidized electron acceptor  (intracellular)

44. NADH:acceptor oxidoreductase (MNXR56309_i), EC 1.6.99.3, 1.6.99.5
   H(+) + NADH(2-) + an oxidized electron acceptor <-> AH2 + NAD(+)  (intracellular)
   Genes: MetaCyc_SCO3443_MONOMER or MetaCyc_SCO4119_MONOMER or MetaCyc_SCO6496_MONOMER

45. MNXR61977_i, EC 1.14.99.3
   2 H(+) + 3 AH2 + heme b + 3 dioxygen <-> Fe(2+) + 3 H2O + biliverdin(2-) + carbon monoxide + 3 an oxidized electron acceptor  (intracellular)
   Genes: MetaCyc_SCO2267_MONOMER

46. MNXR57577_i, EC 4.1.99.17
   3 H(+) + 5'-deoxyadenosine + formate + L-methionine zwitterion + 4-amino-2-methyl-5-phosphonatomethylpyrimidine(2-) + carbon monoxide <-> S-adenosyl-L-methionine + 5-amino-1-(5-phosphonato-D-ribosyl)imidazol-3-ium  (intracellular)
   Genes: MetaCyc_SCO3938_MONOMER or MetaCyc_SCO3928_MONOMER

47. 2.1.1.61-RXN (_2.1.1.61-RXN)
   polynucleotide + a tRNA: + S-adenosyl-L-methionine <-> S-adenosyl-L-homocysteine + tRNA containing 5-methylaminomethyl-2-thiouridylate  (intracellular)
   Genes: MetaCyc_SCO5488_MONOMER

48. MNXR36765_i, EC 2.1.1.131
   2 H(+) + precorrin-4(8-) + S-adenosyl-L-homocysteine <-> S-adenosyl-L-methionine + precorrin-3B  (intracellular)
   Genes: MetaCyc_SCO1857_MONOMER

49. MNXR37261_i, EC 1.14.13.83
   H2O + NAD(+) + precorrin-3B <-> H(+) + NADH(2-) + precorrin-3A(7-) + dioxygen  (intracellular)

50. 2-Propyn-1-al:NAD+ oxidoreductase (MNXR15207_i), EC 1.2.1.3
   H2O + prop-2-ynal + NAD(+) <-> 2 H(+) + NADH(2-) + propynoate  (intracellular)
   Genes: SCO1174 or SCO1706 or SCO3420 or SCO4913 or SCO5679

51. pyruvate:NAD+ 2-oxidoreductase (CoA-acetylating) (MNXR4132_i), EC 1.2.1.-, 1.2.1.51, 1.2.4.1, 1.8.1.4, 2.3.1.12
   CoA + pyruvate + NAD(+) <-> NADH(2-) + CO(2) + acetyl-CoA(4-)  (intracellular)
   Genes: SCO0884 or SCO1269 or SCO1270 or SCO2180 or SCO2183 or SCO2371 or SCO3815 or SCO3816 or SCO3817 or SCO3829 or SCO3830 or SCO3831 or SCO4919 or SCO7124 or MetaCyc_SCO2371_MONOMER

52. Acetyl-CoA:carbon-dioxide ligase (ADP-forming) (MNXR48676_i), EC 6.4.1.2
   acetyl-CoA(4-) + Carboxybiotin-carboxyl-carrier protein <-> malonyl-CoA(5-) + Holo-[carboxylase]  (intracellular)
   Genes: SCO2445 or SCO2777 or SCO4921 or SCO6271

53. biotin-carboxyl-carrier-protein:carbon-dioxide ligase (ADP-forming) (MNXR48675_i), EC 6.3.4.14
   ATP + bicarbonate + Holo-[carboxylase] <-> Carboxybiotin-carboxyl-carrier protein + ADP + phosphate  (intracellular)
   Genes: SCO2777 or SCO4921 or SCO6271 or SCO2445

54. Tetrahydrosarcinapterin + Acetyl-CoA <=> 5-Methyl-H4SPT + CoA + CO (R10219_i), EC 2.3.1.-
   5,6,7,8-tetrahydrosarcinapterin + acetyl-CoA(4-) <-> 5-methyltetrahydrosarcinapterin(4-) + CoA + carbon monoxide(1+)  (intracellular)
   Genes: SCO6171

55. MNXR62028_i, EC 2.3.1.9
   CoA + 2-methylacetoacetyl-CoA(4-) <-> acetyl-CoA(4-) + propanoyl-CoA  (intracellular)
   Genes: MetaCyc_SCO4502_MONOMER

56. PROPIONYL-COA-CARBOXYLASE-RXN
   propanoyl-CoA + H2O + ATP + CO(2) <-> (S)-methylmalonyl-CoA + phosphate + ADP  (intracellular)

57. R86-RXN
   succinyl-CoA <-> (S)-methylmalonyl-CoA  (intracellular)

58. MNXR62031_i, EC 4.1.1.41
   H(+) + (S)-methylmalonyl-CoA <-> CO(2) + propanoyl-CoA  (intracellular)
   Genes: MetaCyc_SCO5535_MONOMER or MetaCyc_SCO6284_MONOMER

59. MNXR63861_i, EC 2.8.3.-
   propionate + succinyl-CoA <-> succinate(2-) + propanoyl-CoA  (intracellular)

60. MNXR62078_i, EC 2.8.3.1
   acetate + propanoyl-CoA <-> acetyl-CoA(4-) + propionate  (intracellular)

61. MNXR37070_i
   H(+) + CoA + acetate + L-cysteine zwitterion <-> H(+) + acetyl-CoA(4-) + L-serine + hydrogen sulfide  (intracellular)
   Genes: MetaCyc_SCO0992_MONOMER or MetaCyc_SCO2910_MONOMER

62. MNXR55229_i
   3 H(+) + acetyl-CoA(4-) + 3-hydroxyadipyl-CoA <-> CoA + 2-[(1R,6S)-1,6-dihydroxycyclohexa-2,4-dien-1-yl]acetyl-coA + 2 H2O  (intracellular)
   Genes: MetaCyc_SCO3079_MONOMER

63. RXN-3901
   3-hydroxypimeloyl-CoA(5-) + CoA <-> glutaryl-CoA(5-) + acetyl-CoA(4-) + 2 H(+)  (intracellular)

64. 2-amino-4-ketopentanoate thiolase (MNXR9151_i), EC 2.3.1.-
   CoA + 2-amino-4-oxopentanoic acid zwitterion <-> D-alanine zwitterion + acetyl-CoA(4-)  (intracellular)

65. MNXR61995_i, EC 2.3.1.16
   CoA + 3-oxo-fatty acyl-CoA(4-) <-> acetyl-CoA(4-) + a 2,3,4-saturated fatty acyl CoA  (intracellular)
   Genes: MetaCyc_SCO3079_MONOMER or MetaCyc_SCO4502_MONOMER

66. MNXR61857_i, EC 1.3.8.-
   an oxidized electron-transfer flavoprotein + a 2,3,4-saturated fatty acyl CoA <-> a reduced electron-transfer flavoprotein + a trans-2-enoyl-CoA  (intracellular)
   Genes: MetaCyc_SCO6938_MONOMER or MetaCyc_SCO6791_MONOMER or MetaCyc_SCO6106_MONOMER or MetaCyc_SCO3800_MONOMER or MetaCyc_SCO1198_MONOMER or MetaCyc_SCO0312_MONOMER or MetaCyc_SCO6469_MONOMER or MetaCyc_SCO5984_MONOMER or MetaCyc_SCO5693_MONOMER or MetaCyc_SCO4382_MONOMER or MetaCyc_SCO3051_MONOMER or MetaCyc_SCO1701_MONOMER or MetaCyc_SCO1428_MONOMER or MetaCyc_SCO1209_MONOMER or MetaCyc_SCO1197_MONOMER or MetaCyc_SCO1690_MONOMER or MetaCyc_SCO2774_MONOMER or MetaCyc_SCO2779_MONOMER or MetaCyc_SCO6787_MONOMER

67. MNXR23384_i, EC 1.3.8.3
   2 an oxidized electron-transfer flavoprotein + (R)-2-benzylsuccinyl-CoA(5-) <-> 2 a reduced electron-transfer flavoprotein + (E)-2-benzylidenesuccinyl-CoA(5-)  (intracellular)

68. MNXR20309_i, EC 1.5.8.4
   H2O + an oxidized electron-transfer flavoprotein + N,N-dimethylglycine zwitterion <-> a reduced electron-transfer flavoprotein + sarcosine + formaldehyde  (intracellular)

69. MNXR24757_i, EC 1.5.8.3
   H2O + an oxidized electron-transfer flavoprotein + sarcosine <-> a reduced electron-transfer flavoprotein + glycine + formaldehyde  (intracellular)

70. MNXR20413_i, EC 1.3.8.-
   an oxidized electron-transfer flavoprotein + glutaryl-CoA(5-) <-> a reduced electron-transfer flavoprotein + trans-glutaconyl-CoA  (intracellular)

71. MNXR62076_i, EC 1.3.8.-
   an oxidized electron-transfer flavoprotein + propanoyl-CoA <-> a reduced electron-transfer flavoprotein + acryloyl-CoA(4-)  (intracellular)
   Genes: MetaCyc_SCO1690_MONOMER or MetaCyc_SCO2774_MONOMER or MetaCyc_SCO2779_MONOMER or MetaCyc_SCO6787_MONOMER

72. MNXR20414_i, EC 1.3.8.6
   CO(2) + crotonoyl-CoA(4-) + a reduced electron-transfer flavoprotein <-> an oxidized electron-transfer flavoprotein + glutaryl-CoA(5-)  (intracellular)
   Genes: MetaCyc_SCO1750_MONOMER

73. RXN1UA-3702
   2-oxoadipate(2-) + CoA + NAD(+) <-> CO(2) + NADH(2-) + glutaryl-CoA(5-)  (intracellular)
   Genes: MetaCyc_SCO5281_MONOMER

74. 2-Oxoglutarate dehydrogenase complex (MNXR595_i), EC 1.2.1.52, 1.2.4.2, 1.8.1.4, 2.3.1.61
   CoA + 2-oxoglutarate + NAD(+) <-> NADH(2-) + CO(2) + succinyl-CoA(5-)  (intracellular)
   Genes: SCO0884 or SCO2180 or SCO2181 or SCO4594 or SCO4595 or SCO4919 or SCO5281 or SCO6269 or SCO6270 or SCO7123

75. 2-oxoglutarate:[dihydrolipoyllysine-residue succinyltransferase]-lipoyllysine 2-oxidoreductase (decarboxylating, acceptor-succinylating) (MNXR48458_i), EC 1.2.4.2
   2 H(+) + 2-oxoglutarate + Enzyme N6-(lipoyl)lysine <-> CO(2) + [Dihydrolipoyllysine-residue succinyltransferase] S-succinyldihydrolipoyllysine  (intracellular)
   Genes: SCO0884 or SCO2180 or SCO2181 or SCO4594 or SCO4595 or SCO4919 or SCO5281 or SCO6269 or SCO6270 or SCO7123

76. R09094 (MNXR55423_i)
   H(+) + formate <-> CO(2) + H2  (intracellular)
   Genes: SCO6561 or MetaCyc_SCO6561_MONOMER

77. RXN-13158.c (MNXR5662_i), EC 1.1.1.85
   NAD(+) + (2R,3S)-3-isopropylmalate(2-) <-> NADH(2-) + CO(2) + 4-methyl-2-oxopentanoate  (intracellular)
   Genes: SCO5522

78. RXN1UA-1519
   L-leucine zwitterion + H2O + NADP(+) <-> NADPH + NH4(+) + 4-methyl-2-oxopentanoate  (intracellular)
   Genes: MetaCyc_SCO4089_MONOMER

79. MNXR61998_i, EC 1.2.4.4
   H(+) + 4-methyl-2-oxopentanoate + an [apo BCAA dehydrogenase E2 protein] N6-lipoyl-L-lysine <-> a [apo BCAA dehydrogenase E2 protein] N6-S-[3-methylbutanoyl]dihydrolipoyl-L-lysine + CO(2)  (intracellular)
   Genes: MetaCyc_SCO3816_MONOMER or MetaCyc_SCO3817_MONOMER or MetaCyc_SCO3830_MONOMER or MetaCyc_SCO3831_MONOMER

80. MNXR61993_i, EC 2.3.1.168
   a [apo BCAA dehydrogenase E2 protein] N6-S-[3-methylbutanoyl]dihydrolipoyl-L-lysine + CoA <-> an [apo BCAA dehydrogenase E2 protein] N6-dihydrolipoyl-L-lysine + isovaleryl-CoA  (intracellular)

81. MNXR37192_i, EC 2.3.1.168
   2-methylbutanoyl-CoA + an [apo BCAA dehydrogenase E2 protein] N6-dihydrolipoyl-L-lysine <-> [lipoamide acyltransferase] N6-S-[2-methylbutanoyl]dihydrolipoyl-L-lysine + CoA  (intracellular)

82. MNXR20554_i, EC 1.2.4.4
   (S)-3-methyl-2-oxovalerate + an [apo BCAA dehydrogenase E2 protein] N6-lipoyl-L-lysine <-> [lipoamide acyltransferase] N6-S-[2-methylbutanoyl]dihydrolipoyl-L-lysine + CO(2)  (intracellular)
   Genes: MetaCyc_SCO3816_MONOMER or MetaCyc_SCO3817_MONOMER or MetaCyc_SCO3830_MONOMER or MetaCyc_SCO3831_MONOMER

83. MNXR63219_i
   H(+) + a 2(R)-hydroperoxy fatty acid <-> CO(2) + H2O + fatty aldehyde  (intracellular)

84. MNXR63220_i, EC 1.2.1.3
   H2O + fatty aldehyde + NAD(+) <-> H(+) + NADH(2-) + fatty acid anion  (intracellular)
   Genes: MetaCyc_SCO1174_MONOMER or MetaCyc_SCO1706_MONOMER or MetaCyc_SCO3420_MONOMER or MetaCyc_SCO4913_MONOMER

85. Monocarboxylic acid amide amidohydrolase (MNXR35946_i), EC 3.5.1.4
   H2O + monocarboxylic acid amide <-> H(+) + NH4(+) + fatty acid anion  (intracellular)
   Genes: MetaCyc_SCO7601_MONOMER or MetaCyc_SCO7179_MONOMER or MetaCyc_SCO6344_MONOMER or MetaCyc_SCO1172_MONOMER or MetaCyc_SCO2825_MONOMER

86. MNXR61866_i, EC 2.5.1.26
   fatty acid anion + 1-alkyl-glycerone 3-phosphate <-> 1-acylglycerone 3-phosphate + fatty alcohol  (intracellular)
   Genes: MetaCyc_SCO0668_MONOMER

87. MNXR63234_i
   A <-> fatty alcohol  (intracellular)

88. MNXR63235_i
   dioxygen + fatty alcohol <-> hydrogen peroxide + fatty aldehyde  (intracellular)

89. MNXR61872_i, EC 3.5.1.14
   H2O + an N-acylated aliphatic-L-amino acid <-> fatty acid anion + an aliphatic L-amino acid  (intracellular)
   Genes: MetaCyc_SCO6487_MONOMER

90. Alkanal,reduced-FMN:oxygen oxidoreductase (1-hydroxylating, luminescing) (MNXR59497_i), EC 1.14.14.3
   2 H(+) + H2O + hnu + flavin mononucleotide + fatty acid anion <-> FMNH2 + aldehyde + dioxygen  (intracellular)
   Genes: MetaCyc_SCO5390_MONOMER

91. RXN1UA-7551
   L-5-hydroxyornithine: C5H12N2O3 + aldehyde <-> L-5-hydroxy-5-formylornithine: C6H12N2O4 + a compound:  (intracellular)
   Genes: MetaCyc_SCO0499_MONOMER

92. CLONED-RXN1UA-5660
   L-5-hydroxy-5-formylornithine: C6H12N2O4 + ATP <-> L-hfOrn-AMP: + diphosphate(3-)  (intracellular)
   Genes: MetaCyc_SCO0492_MONOMER

93. OPPSYN-RXN
   an all-trans-polyisoprenyl diphosphate + Isopentenyl diphosphate <-> an all-trans-polyisoprenyl diphosphate + diphosphate(3-)  (intracellular)
   Genes: MetaCyc_SCO6763_MONOMER

94. RXN1UA-5661
   L-threonine zwitterion + ATP <-> L-thr-AMP: + diphosphate(3-)  (intracellular)
   Genes: MetaCyc_SCO0492_MONOMER

95. MNXR55151_i, EC 6.3.1.13
   H(+) + diphosphate(3-) + AMP + desacetylmycothiol <-> ATP + 6-(alpha-D-glucosazaniumyl)-1D-myo-inositol + L-cysteine zwitterion  (intracellular)

96. O3-acetyl-L-serine:thiosulfate 2-amino-2-carboxyethyltransferase (reducing, L-cysteine-forming) (MNXR15807_i), EC 2.5.1.47, 2.5.1.49, 4.2.99.8
   H(+) + thioredoxin + trioxidosulfanidosulfate(1-) + O-acetyl-L-serine zwitterion <-> thioredoxin disulfide + acetate + L-cysteine zwitterion + HSO(3)(-)  (intracellular)
   Genes: SCO0992 or SCO1028 or SCO2910

97. citrate oxaloacetate-lyase (forming acetate from the pro-S carboxymethyl group of citrate) (MNXR1171_i), EC 4.1.3.6
   citrate <-> acetate + oxaloacetate  (intracellular)
   Genes: SCO2033 or SCO6471 or SCP1_302 or SCP1_52c or SCO2736 or SCO4388 or SCO5831 or SCO5832 or MetaCyc_SCP1_302_MONOMER or MetaCyc_SCO2033_MONOMER or MetaCyc_SCO6471_MONOMER

98. R16-RXN
   O-acetyl-L-serine zwitterion + glutathione-sulfide: C10H17N3O6S2 <-> L-cysteine zwitterion + acetate + glutathione  (intracellular)

99. PYRUVOXID-RXN
   pyruvate + Ubiquinone-8 + H2O <-> ubiquinol-8: C49H78O4 + acetate + CO(2)  (intracellular)
   Genes: MetaCyc_SCO6155_MONOMER

100. MNXR64029_i, EC 3.5.1.103
   H2O + 1D-myo-inositol 2-acetamido-2-deoxy-alpha-D-glucopyranoside <-> acetate + 6-(alpha-D-glucosazaniumyl)-1D-myo-inositol  (intracellular)

101. MNXR32316_i, EC 2.1.1.152
   H(+) + S-adenosyl-L-homocysteine + acetate + precorrin-6A <-> precorrin-5(8-) + S-adenosyl-L-methionine + H2O  (intracellular)

102. MNXR49040_i, EC 2.8.1.6
   H(+) + biotin + 2 5'-deoxyadenosine + 2 L-methionine zwitterion + an unsulfurated sulfur acceptor <-> dethiobiotin(1-) + 2 S-adenosyl-L-methionine + S-sulfanyl-[acceptor]  (intracellular)
   Genes: MetaCyc_SCO2630_MONOMER or MetaCyc_SCO1244_MONOMER

103. RXN-5984
   S-sulfanyl-[acceptor] + a sulfur donor: H2S + dethiobiotin(1-) <-> an unsulfurated sulfur acceptor + 9-mercaptodethiobiotin  (intracellular)
   Genes: MetaCyc_SCO2630_MONOMER or MetaCyc_SCO1244_MONOMER

104. RXN-5985
   9-mercaptodethiobiotin <-> biotin  (intracellular)

105. MNXR20176_i, EC 6.3.4.15
   a biotinylated [BCCP monomer] + diphosphate(3-) + AMP <-> a [biotin-carboxyl-carrier protein monomer] + ATP + biotin  (intracellular)
   Genes: MetaCyc_SCO4927_MONOMER

106. S-Adenosyl-L-methionine:unsaturated-phospholipid methyltransferase (cyclizing) (MNXR19362_i), EC 2.1.1.79
   H(+) + S-adenosyl-L-homocysteine + a phospholipid cyclopropane fatty acid <-> a phospholipid olefinic fatty acid + S-adenosyl-L-methionine  (intracellular)
   Genes: MetaCyc_SCO3091_MONOMER

107. MNXR49698_i, EC 2.1.1.-
   S-adenosyl-L-homocysteine + a methylated methyl acceptor <-> S-adenosyl-L-methionine + a demethylated methyl acceptor  (intracellular)

108. MNXR24120_i, EC 2.4.99.17
   2 H(+) + an epoxyqueuosine34 in tRNA + adenine + L-methionine zwitterion <-> a 7-aminomethyl-7-deazaguanosine34 in tRNA + S-adenosyl-L-methionine  (intracellular)
   Genes: MetaCyc_SCO1804_MONOMER

109. RXN1UA-120
   S-adenosyl-L-methionine + A <-> methane + S-adenosyl-L-homocysteine  (intracellular)

110. RXN1A0-6117
   HBC: C9H6N2O2 + S-adenosyl-L-methionine <-> MBC: C10H8N2O2 + S-adenosyl-L-homocysteine  (intracellular)
   Genes: MetaCyc_SCO5898_MONOMER or MetaCyc_SCO5895_MONOMER

111. UROPORIIIMETHYLTRANS-RXN
   2 S-adenosyl-L-methionine + uroporphyrin III <-> 2 S-adenosyl-L-homocysteine + sirohydrochlorin  (intracellular)
   Genes: MetaCyc_SCO1553_MONOMER or MetaCyc_SCO3317_MONOMER

112. S-adenosyl-L-methionine:uroporphyrinogen-III C-methyltransferase (MNXR5475_i), EC 2.1.1.107
   H(+) + S-adenosyl-L-homocysteine + precorrin-1(8-) <-> S-adenosyl-L-methionine + uroporphyrinogen III(8-)  (intracellular)

113. MNXR24691_i, EC 2.1.1.49
   S-adenosyl-L-homocysteine + nicotine isomethonium ion <-> (S)-nicotine + S-adenosyl-L-methionine  (intracellular)

114. MNXR64113_i
   2 H(+) + formaldehyde + nornicotine <-> (S)-nicotine + H2O  (intracellular)

115. MNXR24636_i, EC 1.14.14.1
   H2O + an oxidized flavoprotein + 2'-hydroxynicotine <-> (S)-nicotine + a reduced flavoprotein + dioxygen  (intracellular)
   Genes: MetaCyc_SCO3636_MONOMER

116. MNXR24689_i, EC 1.14.14.1
   (S)-nicotine + a reduced flavoprotein <-> nicotine-Δ1'5'-iminium ion + an oxidized flavoprotein  (intracellular)
   Genes: MetaCyc_SCO3636_MONOMER

117. MNXR64120_i, EC 1.14.14.1
   H2O + an oxidized flavoprotein + trans-3-hydroxycotinine <-> a reduced flavoprotein + dioxygen + (-)-cotinine  (intracellular)
   Genes: MetaCyc_SCO3636_MONOMER

118. MNXR64122_i, EC 1.14.14.1
   5'-hydroxycotinine + H2O + an oxidized flavoprotein <-> a reduced flavoprotein + dioxygen + (-)-cotinine  (intracellular)
   Genes: MetaCyc_SCO3636_MONOMER

119. MNXR64127_i, EC 1.14.14.1
   N'-hydroxymethyl-norcotinine + H2O + an oxidized flavoprotein <-> a reduced flavoprotein + dioxygen + (-)-cotinine  (intracellular)
   Genes: MetaCyc_SCO3636_MONOMER

120. MNXR24651_i, EC 1.14.14.-
   H2O + an oxidized flavoprotein + norcotinine <-> N'-hydroxymethyl-norcotinine + a reduced flavoprotein + dioxygen  (intracellular)
   Genes: MetaCyc_SCO3636_MONOMER

121. MNXR64130_i, EC 1.14.14.1
   hydroxybupropion + H2O + an oxidized flavoprotein <-> a reduced flavoprotein + dioxygen + bupropion  (intracellular)
   Genes: MetaCyc_SCO3636_MONOMER

122. alkane,reduced-flavoprotein:oxygen oxidoreductase (RH-hydroxylating) (MNXR59606_i), EC 1.14.14.1
   H2O + an oxidized flavoprotein + a primary alcohol <-> a reduced flavoprotein + A + dioxygen  (intracellular)
   Genes: MetaCyc_SCO7686_MONOMER or MetaCyc_SCO7444_MONOMER or MetaCyc_SCO6998_MONOMER or MetaCyc_SCO6310_MONOMER or MetaCyc_SCO2884_MONOMER or MetaCyc_SCO2883_MONOMER or MetaCyc_SCO1626_MONOMER or MetaCyc_SCO1207_MONOMER or MetaCyc_SCO0801_MONOMER or MetaCyc_SCO0774_MONOMER or MetaCyc_SCO0584_MONOMER or MetaCyc_SCO0583_MONOMER or MetaCyc_SCO3636_MONOMER

123. chloride:hydrogen-peroxide oxidoreductase (MNXR56638_i), EC 1.11.1.10, 1.11.1.-
   2 H2O + chloride salt <-> H(+) + hydrogen peroxide + A + Cl(-)  (intracellular)
   Genes: MetaCyc_SCO0465_MONOMER